Automatically generated model for Zebrafish-Full-het - Zebrafish-Full-het (SimonLammmm/ad-pd-retinoid): alpha-Linolenic acid metabolism
Organism: an organism or community that the file does not name
3 reactions.
The model file names no subsystems; reactions are grouped by the subsystem or pathway that their identifiers have in BiGG, VMH, KEGG or MetaCyc, so a group may be only a fragment of its pathway.

- H2O [cytoplasm] + Phosphatidylcholine [cytoplasm] => 2-Lysolecithin [membrane] + Linolenate [membrane]. [cytosol] (EC 3.1.1.4), no gene assigned.
- H2O [extracellular space] + Phosphatidylcholine [extracellular space] => 2-Lysolecithin [membrane] + Linolenate [membrane]. [extracellular] (EC 3.1.1.4), no gene assigned.
- H2O [cytoplasm] + Phosphatidylcholine [cytoplasm] => 1-Lysophosphatidylcholine [membrane] + Linolenate [membrane]. [cytosol], no gene assigned.